One subsystem of AGORA2 Salmonella enterica subsp enterica serovar Enteritidis str 33944, a genome-scale metabolic model of Salmonella enterica subsp enterica serovar Enteritidis str 33944, version 2.01: 14 reactions and 17 genes.

1. 3,4-Dihydroxy-2-butanone-4-phosphate synthase, EC 4.1.99.12
   D-ribulose 5-phosphate(2-) -> 3,4-dihydroxy-2-butanone 4-phosphate + Formate + H+  (cytosol)
   Genes: SEEE3944_RS36735 and (WP_001176284.1 or SEEE3944_RS43745)

2. riboflavin synthase, EC 2.5.1.9
   4-(1-D-Ribitylamino)-5-aminouracil + 3,4-dihydroxy-2-butanone 4-phosphate -> 6,7-Dimethyl-8-(1-D-ribityl)lumazine + 2 H2O + phosphate  (cytosol)
   Genes: SEEE3944_RS40885 or WP_001021372.1

3. riboflavin synthase, EC 2.5.1.9
   2 6,7-Dimethyl-8-(1-D-ribityl)lumazine -> 4-(1-D-Ribitylamino)-5-aminouracil + Riboflavin  (cytosol)
   Genes: SEEE3944_RS42270

4. CTP:riboflavin 5-phosphotransferase
   CTP + Riboflavin <-> CDP + FMN + H+  (cytosol)
   Genes: WP_000706464.1

5. Acid Phosphatase (FMN), EC 3.1.3.2
   FMN + H2O -> phosphate + Riboflavin  (cytosol)
   Genes: WP_000985570.1 or WP_000217902.1

6. Riboflavin Kinase, EC 2.7.1.26
   ATP + Riboflavin -> ADP + FMN + H+  (cytosol)
   Genes: SEEE3944_RS28620 and SEEE3944_RS28620

7. FMN Adenylyltransferase, EC 2.7.7.2
   ATP + FMN + H+ -> FAD + Diphosphate  (cytosol)
   Genes: SEEE3944_RS28620 and SEEE3944_RS28620

8. Ferroxidase, EC 1.16.3.1
   4 Fe2+ + 4 H+ + O2 -> 4 Fe3+ + 2 H2O  (cytosol)
   Genes: SEEE3944_RS29140

9. GTP cyclohydrolase II, EC 3.5.4.25
   GTP + 3 H2O -> 2,5-Diamino-6-hydroxy-4-(5-phosphoribosylamino)-pyrimidine + Formate + 2 H+ + Diphosphate  (cytosol)
   Genes: SEEE3944_RS43745 or WP_001176284.1

10. diaminohydroxyphosphoribosylaminopyrimidine deaminase, EC 3.5.4.26
   2,5-Diamino-6-hydroxy-4-(5-phosphoribosylamino)-pyrimidine + H2O + H+ -> 5-Amino-6-(5-phosphoribosylamino)uracil + Ammonium  (cytosol)
   Genes: SEEE3944_RS40880 and SEEE3944_RS40880

11. 5-amino-6-(5-phosphoribosylamino)uracil reductase, EC 1.1.1.193
   5-Amino-6-(5-phosphoribosylamino)uracil + H+ + NADPH -> 5-Amino-6-(5-phosphoribitylamino)uracil + NADP+  (cytosol)
   Genes: SEEE3944_RS40880 or SEEE3944_RS40880

12. pyrimidine phosphatase, EC 3.1.3.-
   5-Amino-6-(5-phosphoribitylamino)uracil + H2O -> 4-(1-D-Ribitylamino)-5-aminouracil + phosphate  (cytosol)

13. GTP diphosphokinase, EC 2.7.6.5
   ATP + GTP -> AMP + Guanosine 3-diphosphate 5-triphosphate + H+  (cytosol)
   Genes: SEEE3944_RS35560 or SEEE3944_RS46045

14. 5-Nucleotidase (dTMP), EC 3.1.3.35, 3.1.3.5, 3.1.3.89
   H2O + NMN -> phosphate + N-Ribosylnicotinamide  (cytosol)
   Genes: (SEEE3944_RS28560 or SEEE3944_RS38545) or SEEE3944_RS32080

Subsystem: Vitamin B2 metabolism